Pathway: Arabinogalactan biosynthesis - Mycobacterium - Corynebacterium pseudotuberculosis FRC41
KEGG pathway cpu00572
Organism: Corynebacterium pseudotuberculosis FRC41 (Prokaryotes > Bacteria > Actinomycetota > Corynebacterium)
The steps and any description are KEGG's general ones. This genome's genes are matched to them by orthology.
Class: Metabolism > Glycan biosynthesis and metabolism

Galactofuranan biosynthesis, decaprenyl phosphate + UDP-GlcNAc (+ dTDP-Rha/UDP-Galf) => GL-5 (module M00888, complete in this genome)
1) Decaprenol phosphate + UDP-N-acetyl-D-glucosamine => GlcNAc-pyrophosphoryldecaprenol. UDP-N-acetyl-D-glucosamine + Decaprenol phosphate <=> UMP + GlcNAc-pyrophosphoryldecaprenol (R12075, EC 2.7.8.35). Catalysed by UDP-GlcNAc:undecaprenyl-phosphate/decaprenyl-phosphate GlcNAc-1-phosphate transferase: CPFRC_04230.
2) GlcNAc-pyrophosphoryldecaprenol + dTDP-L-rhamnose => Rhamnosyl-N-acetyl-glucosaminyl-decaprenyl diphosphate. dTDP-L-rhamnose + GlcNAc-pyrophosphoryldecaprenol <=> dTDP + Rhamnosyl-N-acetyl-glucosaminyl-decaprenyl diphosphate (R12077, EC 2.4.1.289). Catalysed by N-acetylglucosaminyl-diphospho-decaprenol L-rhamnosyltransferase: CPFRC_02530.
3) Rhamnosyl-N-acetyl-glucosaminyl-decaprenyl diphosphate + UDP-alpha-D-galactofuranose => Glycolipid 3. UDP-alpha-D-galactofuranose + Rhamnosyl-N-acetyl-glucosaminyl-decaprenyl diphosphate <=> UDP + Glycolipid 3 (R12078, EC 2.4.1.287). Catalysed by rhamnopyranosyl-N-acetylglucosaminyl-diphospho-decaprenol beta-1,3/1,4-galactofuranosyltransferase: CPFRC_00555.
4) Glycolipid 3 => Glycolipid 4. UDP-alpha-D-galactofuranose + Glycolipid 3 <=> UDP + Glycolipid 4 (R12079, EC 2.4.1.287). Catalysed by rhamnopyranosyl-N-acetylglucosaminyl-diphospho-decaprenol beta-1,3/1,4-galactofuranosyltransferase: CPFRC_00555.
5) Glycolipid 4 => Glycolipid 5. UDP-alpha-D-galactofuranose + Glycolipid 4 <=> UDP + Glycolipid 5 (R12080, EC 2.4.1.288). Catalysed by galactofuranosylgalactofuranosylrhamnosyl-N-acetylglucosaminyl-diphospho-decaprenol beta-1,5/1,6-galactofuranosyltransferase: CPFRC_09925.

Further reactions
  AGP + Trehalose monomycolate => mAGP. Trehalose monomycolate + AGP <=> alpha,alpha-Trehalose + mAGP (R13278, EC 2.3.1.-). Catalysed by diacylglycerol O-acyltransferase / trehalose O-mycolyltransferase / mycolyltransferase Ag85: CPFRC_09905.

Other genes on the map
  CPFRC_00515: hypothetical protein [K13686; EC 2.4.2.46]
  CPFRC_09910: arabinofuranosyl transferase C [K13687; EC 2.4.2.-]
  CPFRC_06035: DUF2029 domain-containing protein [K16647; EC 2.4.2.47]
  CPFRC_09800: DUF3367 domain-containing protein [K16648; EC 2.4.2.-]
  CPFRC_02525: LytR family transcriptional regulator [K27775]

Modules complete in this genome
  Galactofuranan biosynthesis, decaprenyl phosphate + UDP-GlcNAc (+ dTDP-Rha/UDP-Galf) => GL-5 (M00888)
